# Cardiolipin Biosynthesis CL(11:0/a-13:0/a-17:0/18:2(9Z,11Z)) (SMP0260297)

Organism: Mus musculus
Category: Metabolite Pathway / Metabolic

## Summary
Cardiolipin (CL) is an important component of the inner mitochondrial membrane where it constitutes about 20% of the total lipid composition. It is essential for the optimal function of numerous enzymes that are involved in mitochondrial energy metabolism (Wikipedia). Cardiolipin biosynthesis occurs mainly in the mitochondria, but there also exists an alternative synthesis route for CDP-diacylglycerol that takes place in the endoplasmic reticulum. This second route may supplement this pathway. All membrane-localized enzymes are coloured dark green in the image. First, dihydroxyacetone phosphate (or glycerone phosphate) from glycolysis is used by the cytosolic enzyme glycerol-3-phosphate dehydrogenase [NAD(+)] to synthesize sn-glycerol 3-phosphate. Second, the mitochondrial outer membrane enzyme glycerol-3-phosphate acyltransferase esterifies an acyl-group to the sn-1 position of sn-glycerol 3-phosphate to form 1-acyl-sn-glycerol 3-phosphate (lysophosphatidic acid or LPA). Third, the enzyme 1-acyl-sn-glycerol-3-phosphate acyltransferase converts LPA into phosphatidic acid (PA or 1,2-diacyl-sn-glycerol 3-phosphate) by esterifying an acyl-group to the sn-2 position of the glycerol backbone. PA is then transferred to the inner mitochondrial membrane to continue cardiolipin synthesis. Fourth, magnesium-dependent phosphatidate cytidylyltransferase catalyzes the conversion of PA into CDP-diacylglycerol. Fifth, CDP-diacylglycerol--glycerol-3-phosphate 3-phosphatidyltransferase synthesizes phosphatidylglycerophosphate (PGP). Sixth, phosphatidylglycerophosphatase and protein-tyrosine phosphatase dephosphorylates PGP to form phosphatidylglycerol (PG). Last, cardiolipin synthase catalyzes the synthesis of cardiolipin by transferring a phosphatidyl group from a second CDP-diacylglycerol to PG. It requires a divalent metal cation cofactor.

## References
PMID 3027100, PMID 3755721, PMID 3015943, PMID 1721057, PMID 16682971, PMID 16141072